Path2Models BMID000000141921: Carbon fixation in photosynthetic organisms
Organism: Butyrivibrio proteoclasticus (strain ATCC 51982 / DSM 14932 / B316)
21 reactions and 42 genes.
The model assigns no subsystems; reactions are grouped by the KEGG pathway of their KEGG reaction, so a group may be only a fragment of its pathway. Arrows are two-way because the pipeline did not curate directions.

- D-fructofuranose 1,6-bisphosphate(4-) ⇌ D-glyceraldehyde 3-phosphate + glycerone phosphate in the intracellular. D-fructose-1,6-bisphosphate D-glyceraldehyde-3-phosphate-lyase (glycerone-phosphate-forming) (EC 4.1.2.13), encoded by bpr_I2903 or MetaCyc_GHKV_2939_MONOMER.
- H(+) + NADH(2-) + 3-phosphonato-D-glyceroyl phosphate(4-) ⇌ D-glyceraldehyde 3-phosphate + NAD(+) + phosphate in the intracellular. D-glyceraldehyde-3-phosphate:NAD+ oxidoreductase (phosphorylating) (EC 1.2.1.12, 1.2.1.13, 1.2.1.59), encoded by bpr_I2050 or MetaCyc_GHKV_2075_MONOMER.
- glycerone phosphate ⇌ D-glyceraldehyde 3-phosphate in the intracellular. D-glyceraldehyde-3-phosphate aldose-ketose-isomerase (EC 5.3.1.1), encoded by bpr_I2048 or MetaCyc_GHKV_2073_MONOMER.
- sedoheptulose 7-phosphate(2-) + D-glyceraldehyde 3-phosphate ⇌ D-xylulose 5-phosphate(2-) + D-ribose 5-phosphate in the intracellular. Sedoheptulose-7-phosphate:D-glyceraldehyde-3-phosphate glycolaldehyde transferase (EC 2.2.1.1), encoded by bpr_I2193 or bpr_I2812 or bpr_I2813 or MetaCyc_GHKV_2218_MONOMER or MetaCyc_GHKV_2219_MONOMER or MetaCyc_GHKV_2220_MONOMER or MetaCyc_GHKV_2221_MONOMER or MetaCyc_GHKV_2845_MONOMER or MetaCyc_GHKV_2846_MONOMER.
- D-ribulose 5-phosphate(2-) ⇌ D-ribose 5-phosphate in the intracellular. D-ribose-5-phosphate aldose-ketose-isomerase (EC 5.3.1.20, 5.3.1.6), encoded by bpr_I0273 or bpr_III145 or MetaCyc_GHKV_3572_MONOMER or MetaCyc_GHKV_289_MONOMER.
- D-xylulose 5-phosphate(2-) ⇌ D-ribulose 5-phosphate(2-) in the intracellular. D-Ribulose-5-phosphate 3-epimerase (EC 5.1.3.1), encoded by bpr_I0510 or bpr_I2811 or MetaCyc_GHKV_524_MONOMER or MetaCyc_GHKV_2844_MONOMER.
- H(+) + D-ribulose 1,5-bisphosphate(4-) + ADP ⇌ D-ribulose 5-phosphate(2-) + ATP in the intracellular. ATP:D-ribulose-5-phosphate 1-phosphotransferase (EC 2.7.1.19), encoded by MetaCyc_GHKV_742_MONOMER or MetaCyc_GHKV_947_MONOMER.
- D-xylulose 5-phosphate(2-) + D-erythrose 4-phosphate(2-) ⇌ D-glyceraldehyde 3-phosphate + beta-D-fructofuranose 6-phosphate(2-) in the intracellular. D-Fructose 6-phosphate:D-glyceraldehyde-3-phosphate glycolaldehyde transferase (EC 2.2.1.1), encoded by bpr_I2193 or bpr_I2812 or bpr_I2813 or MetaCyc_GHKV_2218_MONOMER or MetaCyc_GHKV_2219_MONOMER or MetaCyc_GHKV_2220_MONOMER or MetaCyc_GHKV_2221_MONOMER or MetaCyc_GHKV_2845_MONOMER or MetaCyc_GHKV_2846_MONOMER.
- H(+) + 3-phosphonato-D-glyceroyl phosphate(4-) + NADPH ⇌ NADP(+) + D-glyceraldehyde 3-phosphate + phosphate in the intracellular. D-glyceraldehyde-3-phosphate:NADP+ oxidoreductase (phosphorylating) (EC 1.2.1.13, 1.2.1.59), encoded by bpr_I2050.
- H2O + acetyl phosphate(2-) + D-glyceraldehyde 3-phosphate ⇌ D-xylulose 5-phosphate(2-) + phosphate in the intracellular. D-Xylulose 5-phosphate D-glyceraldehyde-3-phosphate-lyase (adding phosphate; acetyl-phosphate-forming) (EC 4.1.2.22, 4.1.2.9), no gene assigned.
- CO(2) + pyruvate + NADPH ⇌ NADP(+) + (S)-malate in the intracellular. (S)-Malate:NADP+ oxidoreductase(oxaloacetate-decarboxylating) (EC 1.1.1.38, 1.1.1.39, 1.1.1.40, 4.1.1.3), encoded by MetaCyc_GHKV_2303_MONOMER.
- NAD(+) + (S)-malate ⇌ NADH(2-) + CO(2) + pyruvate in the intracellular. (S)-malate:NAD+ oxidoreductase (decarboxylating) (EC 1.1.1.38, 1.1.1.39, 1.1.1.40, 4.1.1.3), encoded by bpr_I2277 or MetaCyc_GHKV_2303_MONOMER.
- CO(2) + ADP + phosphoenolpyruvate ⇌ ATP + oxaloacetate in the intracellular. ATP:oxaloacetate carboxy-lyase (transphosphorylating;phosphoenolpyruvate-forming) (EC 4.1.1.49), encoded by bpr_I0091 or MetaCyc_GHKV_102_MONOMER.
- oxaloacetate + L-glutamate ⇌ 2-oxoglutarate + L-aspartate(1-) in the intracellular. L-Aspartate:2-oxoglutarate aminotransferase (EC 2.6.1.1), encoded by bpr_I2631 or MetaCyc_GHKV_2666_MONOMER or MetaCyc_GHKV_2870_MONOMER.
- pyruvate + L-glutamate ⇌ 2-oxoglutarate + L-alanine zwitterion in the intracellular. L-Alanine:2-oxoglutarate aminotransferase (EC 2.6.1.2), encoded by bpr_I2631.
- H(+) + oxaloacetate + phosphate ⇌ CO(2) + H2O + phosphoenolpyruvate in the intracellular. phosphate:oxaloacetate carboxy-lyase (adding phosphate;phosphoenolpyruvate-forming) (EC 4.1.1.31), encoded by bpr_I0091.
- pyruvate + ATP + phosphate ⇌ H(+) + diphosphate(3-) + AMP + phosphoenolpyruvate in the intracellular. ATP:pyruvate,phosphate phosphotransferase (EC 2.7.9.1), encoded by bpr_I1154 or MetaCyc_GHKV_1177_MONOMER.
- H(+) + NADH(2-) + oxaloacetate ⇌ NAD(+) + (S)-malate in the intracellular. (S)-malate:NAD+ oxidoreductase (EC 1.1.1.299, 1.1.1.37, 1.1.1.38), no gene assigned.
- H2O + D-fructofuranose 1,6-bisphosphate(4-) ⇌ beta-D-fructofuranose 6-phosphate(2-) + phosphate in the intracellular. D-Fructose-1,6-bisphosphate 1-phosphohydrolase (EC 3.1.3.11), encoded by bpr_I2084 or bpr_I0224 or bpr_I1068 or bpr_I2648 or bpr_I2767 or MetaCyc_GHKV_2108_MONOMER.
- D-erythrose 4-phosphate(2-) + glycerone phosphate ⇌ sedoheptulose 1,7-bisphosphate(4-) in the intracellular. Sedoheptulose 1,7-bisphosphate D-glyceraldehyde-3-phosphate-lyase (EC 4.1.2.-, 4.1.2.13), encoded by bpr_I2903.
- 3-phosphonato-D-glyceroyl phosphate(4-) + ADP ⇌ 3-phospho-D-glycerate + ATP in the intracellular. ATP:3-phospho-D-glycerate 1-phosphotransferase (EC 2.7.2.3), encoded by bpr_I2049 or MetaCyc_GHKV_2074_MONOMER.